One subsystem of AGORA 1.03 Bacteroides salyersiae WAL 10018 = DSM 18765 = JCM 12988, a genome-scale metabolic model of Bacteroides salyersiae WAL 10018 = DSM 18765 = JCM 12988: 7 reactions and 33 genes.

1. 2-dehydro-3-deoxy-6-phosphogalactonate aldolase, EC 4.1.2.21, 4.1.2.55
   2-Dehydro-3-deoxy-D-galactonate 6-phosphate <-> Glyceraldehyde 3-phosphate + pyruvate  (cytosol)
   Genes: g.29562.CDS.4118

2. galactose-6-phosphate isomerase
   6-Phospho-D-galactose <-> D-Tagatose 6-phosphate  (cytosol)
   Genes: g.29562.CDS.710

3. b-galactosidase, EC 3.2.1.108, 3.2.1.23
   Water + Lactose -> D-Galactose + D-glucose  (cytosol)
   Genes: (g.29562.CDS.1645 or g.29562.CDS.4217 or g.29562.CDS.3343 or g.29562.CDS.2112 or g.29562.CDS.2078 or g.29562.CDS.1350 or g.29562.CDS.1428 or g.29562.CDS.2473 or g.29562.CDS.2412 or g.29562.CDS.453 or g.29562.CDS.2152 or g.29562.CDS.1253 or g.29562.CDS.4161 or g.29562.CDS.4209 or g.29562.CDS.2553 or g.29562.CDS.2588 or g.29562.CDS.1517 or g.29562.CDS.1607 or g.29562.CDS.1070 or g.29562.CDS.2813 or g.29562.CDS.480 or g.29562.CDS.779 or g.29562.CDS.1008 or g.29562.CDS.1327 or g.29562.CDS.954 or g.29562.CDS.2321 or g.29562.CDS.1080) or (g.29562.CDS.2412 or g.29562.CDS.1428 or g.29562.CDS.2473 or g.29562.CDS.1350 or g.29562.CDS.2078 or g.29562.CDS.2152 or g.29562.CDS.453 or g.29562.CDS.4217 or g.29562.CDS.1645 or g.29562.CDS.2112 or g.29562.CDS.3343 or g.29562.CDS.1008 or g.29562.CDS.779 or g.29562.CDS.1080 or g.29562.CDS.954 or g.29562.CDS.2321 or g.29562.CDS.1327 or g.29562.CDS.4209 or g.29562.CDS.2553 or g.29562.CDS.4161 or g.29562.CDS.1253 or g.29562.CDS.480 or g.29562.CDS.2813 or g.29562.CDS.1607 or g.29562.CDS.1070 or g.29562.CDS.1517 or g.29562.CDS.2588)

4. Galactokinase
   ATP + D-Galactose -> ADP + (2R,3R,4S,5R,6R)-3,4,5-trihydroxy-6-(hydroxymethyl)oxan-2-yl phosphate + proton  (cytosol)
   Genes: g.29562.CDS.7

5. UDPglucose-Hexose-1-Phosphate Uridylyltransferase, EC 2.7.7.12
   (2R,3R,4S,5R,6R)-3,4,5-trihydroxy-6-(hydroxymethyl)oxan-2-yl phosphate + UDPglucose <-> D-Glucose 1-phosphate + UDP-D-galactose(2-)  (cytosol)

6. UTP-glucose-1-phosphate uridylyltransferase (irreversible), EC 2.7.7.64, 2.7.7.9
   D-Glucose 1-phosphate + proton + UTP -> Diphosphate + UDPglucose  (cytosol)

7. UDPglucose 4-Epimerase, EC 5.1.3.2
   UDPglucose <-> UDP-D-galactose(2-)  (cytosol)
   Genes: g.29562.CDS.3791 or g.29562.CDS.3230 or g.29562.CDS.96

Genes: g.29562.CDS.4118, g.29562.CDS.710, g.29562.CDS.7, g.29562.CDS.1645, g.29562.CDS.4217, g.29562.CDS.3343, g.29562.CDS.2112, g.29562.CDS.2078, g.29562.CDS.1350, g.29562.CDS.1428, g.29562.CDS.2473, g.29562.CDS.2412, g.29562.CDS.453, g.29562.CDS.2152, g.29562.CDS.1253, g.29562.CDS.4161, g.29562.CDS.4209, g.29562.CDS.2553, g.29562.CDS.2588, g.29562.CDS.1517, g.29562.CDS.1607, g.29562.CDS.1070, g.29562.CDS.2813, g.29562.CDS.480, g.29562.CDS.779, g.29562.CDS.1008, g.29562.CDS.1327, g.29562.CDS.954, g.29562.CDS.2321, g.29562.CDS.1080, g.29562.CDS.3791, g.29562.CDS.3230, g.29562.CDS.96

Subsystem: Galactose metabolism